Cardiolipin Biosynthesis CL(i-13:0/i-14:0/i-14:0/17:0) (SMP0504028)

Organism: Mus musculus
Category: Metabolite Pathway / Metabolic

Description
Cardiolipin (CL) is an important component of the inner mitochondrial membrane where it constitutes about 20% of the total lipid composition. It is essential for the optimal function of numerous enzymes that are involved in mitochondrial energy metabolism (Wikipedia). Cardiolipin biosynthesis occurs mainly in the mitochondria, but there also exists an alternative synthesis route for CDP-diacylglycerol that takes place in the endoplasmic reticulum. This second route may supplement this pathway. All membrane-localized enzymes are coloured dark green in the image. First, dihydroxyacetone phosphate (or glycerone phosphate) from glycolysis is used by the cytosolic enzyme glycerol-3-phosphate dehydrogenase [NAD(+)] to synthesize sn-glycerol 3-phosphate. Second, the mitochondrial outer membrane enzyme glycerol-3-phosphate acyltransferase esterifies an acyl-group to the sn-1 position of sn-glycerol 3-phosphate to form 1-acyl-sn-glycerol 3-phosphate (lysophosphatidic acid or LPA). Third, the enzyme 1-acyl-sn-glycerol-3-phosphate acyltransferase converts LPA into phosphatidic acid (PA or 1,2-diacyl-sn-glycerol 3-phosphate) by esterifying an acyl-group to the sn-2 position of the glycerol backbone. PA is then transferred to the inner mitochondrial membrane to continue cardiolipin synthesis. Fourth, magnesium-dependent phosphatidate cytidylyltransferase catalyzes the conversion of PA into CDP-diacylglycerol. Fifth, CDP-diacylglycerol--glycerol-3-phosphate 3-phosphatidyltransferase synthesizes phosphatidylglycerophosphate (PGP). Sixth, phosphatidylglycerophosphatase and protein-tyrosine phosphatase dephosphorylates PGP to form phosphatidylglycerol (PG). Last, cardiolipin synthase catalyzes the synthesis of cardiolipin by transferring a phosphatidyl group from a second CDP-diacylglycerol to PG. It requires a divalent metal cation cofactor.

Proteins
Glycerol-3-phosphate dehydrogenase [NAD(+)], cytoplasmic (Gpd1, P13707); Glycerol-3-phosphate dehydrogenase [NAD(+)], cytoplasmic (Gpd1, Q5DTS5); 1-Acyl-sn-glycerol-3-phosphate acyltransferase epsilon (Agpat5, Q9D1E8); 1-acyl-sn-glycerol-3-phosphate acyltransferase epsilon (Agpat5, Q8CGN6); Phosphatidate cytidylyltransferase 2 (Cds2, Q99L43); Phosphatidate cytidylyltransferase 2 (Cds2, Q6NSU1); CDP-diacylglycerol--glycerol-3-phosphate 3-phosphatidyltransferase, mitochondrial (Pgs1, Q8BHF7); CDP-diacylglycerol--glycerol-3-phosphate 3-phosphatidyltransferase, mitochondrial (Pgs1, Q8R4R7); Phosphatidylglycerophosphatase and protein-tyrosine phosphatase 1 (Ptpmt1, Q66GT5); Phosphatidylglycerophosphatase and protein-tyrosine phosphatase 1 (Ptpmt1, Q9D622); Glycerol-3-phosphate acyltransferase; Cardiolipin synthase

Genes in the diagram
Gpam, Crls1

Metabolites
CDP-DG(i-13:0/i-14:0); Coenzyme A; Cytidine monophosphate; Cytidine triphosphate; Dihydroxyacetone phosphate; Glycerol 3-phosphate; Hydrogen Ion; Isotetradecanoyl-CoA; Isotridecanoyl-CoA; LysoPA(i-13:0/0:0); NAD; NADH; PA(i-13:0/i-14:0); PG(16:0/16:0); PGP(i-13:0/i-14:0); Phosphate; Pyrophosphate; Water

Reactions among these elements
1. Dihydroxyacetone phosphate + NADH => Glycerol 3-phosphate + NAD; catalyst: Glycerol-3-phosphate dehydrogenase [NAD(+)], cytoplasmic (Gpd1)
2. Isotridecanoyl-CoA + Glycerol 3-phosphate => Coenzyme A + LysoPA(i-13:0/0:0); catalyst: Glycerol-3-phosphate acyltransferase
3. LysoPA(i-13:0/0:0) + Isotetradecanoyl-CoA => PA(i-13:0/i-14:0) + Coenzyme A; catalyst: 1-Acyl-sn-glycerol-3-phosphate acyltransferase epsilon
4. Cytidine triphosphate + PA(i-13:0/i-14:0) => Pyrophosphate + CDP-DG(i-13:0/i-14:0); catalyst: Phosphatidate cytidylyltransferase 2
5. CDP-DG(i-13:0/i-14:0) + Glycerol 3-phosphate => PGP(i-13:0/i-14:0) + Cytidine monophosphate; catalyst: CDP-diacylglycerol--glycerol-3-phosphate 3-phosphatidyltransferase, mitochondrial

References
PMID 3027100, PMID 3755721, PMID 3015943, PMID 1721057, PMID 16682971, PMID 16141072